Phosphatidylcholine Biosynthesis PC(18:2(9Z,12Z)/18:4(6Z,9Z,12Z,15Z)) (SMP0070189, PW071205)

Organism: Mus musculus
Category: Metabolite Pathway / Metabolic
Propagated by homology from PW015329

Summary:
Phosphatidylcholines (PC) are a class of phospholipids that incorporate a phosphocholine headgroup into a diacylglycerol backbone. They are the most abundant phospholipid in eukaryotic cell membranes and has both structural and signalling roles. In eukaryotes, there exist two phosphatidylcholine biosynthesis pathways: the Kennedy pathway and the methylation pathway. The Kennedy pathway begins with the direct phosphorylation of free choline into phosphocholine followed by conversion into CDP-choline and subsequently phosphatidylcholine. It is the major synthesis route in animals. The methylation pathway involves the 3 successive methylations of phosphatidylethanolamine to form phosphatidylcholine. The first reaction of the Kennedy pathway involves the cytosol-localized enzyme choline/ethanolamine kinase catalyzing the conversion of choline into phosphocholine. Second, choline-phosphate cytidylyltransferase, localized to the endoplasmic reticulum membrane, catalyzes the conversion of phosphocholine to CDP-choline. Last, choline/ethanolaminephosphotransferase catalyzes phosphatidylcholine biosynthesis from CDP-choline. It requires either magnesium or manganese ions as cofactors. A parallel Kennedy pathway forms phosphatidylethanolamine from ethanolamine - the only difference being a different enzyme, ethanolamine-phosphate cytidylyltransferase, catalyzing the second step. Phosphatidylethanolamine is also synthesized from phosphatidylserine in the mitochondrial membrane by phosphatidylserine decarboxylase. Phosphatidylethanolamine funnels into the methylation pathway in which phosphatidylethanolamine N-methyltransferase (PEMT) then catalyzes three sequential N-methylation steps to convert phosphatidylethanolamine to phosphatidylcholine. PEMT uses S-adenosyl-L-methionine as a methyl donor.

Proteins:
Choline-phosphate cytidylyltransferase A (Pcyt1a, P49586); Ethanolamine-phosphate cytidylyltransferase (Pcyt2, Q922E4); Choline kinase alpha (Chka, O54804); Choline/ethanolaminephosphotransferase 1 (Cept1, Q8BGS7); Phosphatidylethanolamine N-methyltransferase (Pemt, Q61907); Phosphatidylserine decarboxylase proenzyme, mitochondrial (Pisd, Q8BSF4)

Metabolites:
Adenosine diphosphate; Adenosine triphosphate; CDP-Choline; CDP-Ethanolamine; Carbon dioxide; Choline; Cytidine monophosphate; Cytidine triphosphate; DG(18:2(9Z,12Z)/18:4(6Z,9Z,12Z,15Z)/0:0); Ethanolamine; Hydrogen Ion; O-Phosphoethanolamine; PC(18:2(9Z,12Z)/18:4(6Z,9Z,12Z,15Z)); PE(18:2(9Z,12Z)/18:4(6Z,9Z,12Z,15Z)); PE-NMe(18:2(9Z,12Z)/18:4(6Z,9Z,12Z,15Z)); PE-NMe2(18:2(9Z,12Z)/18:4(6Z,9Z,12Z,15Z)); PS(18:2(9Z,12Z)/18:4(6Z,9Z,12Z,15Z)); Phosphorylcholine; Pyrophosphate; S-Adenosylhomocysteine; S-Adenosylmethionine

Steps:
1. PS(18:2(9Z,12Z)/18:4(6Z,9Z,12Z,15Z)) => PE(18:2(9Z,12Z)/18:4(6Z,9Z,12Z,15Z)) + Carbon dioxide; catalysed by Phosphatidylserine decarboxylase proenzyme, mitochondrial (Pisd)
2. Transport: PE(18:2(9Z,12Z)/18:4(6Z,9Z,12Z,15Z)) [Mitochondrial Inner Membrane] => PE(18:2(9Z,12Z)/18:4(6Z,9Z,12Z,15Z)) [Mitochondrial membrane]
3. Transport: PE(18:2(9Z,12Z)/18:4(6Z,9Z,12Z,15Z)) [Endoplasmic Reticulum Membrane] => PE(18:2(9Z,12Z)/18:4(6Z,9Z,12Z,15Z)) [Mitochondrial membrane]
4. PE(18:2(9Z,12Z)/18:4(6Z,9Z,12Z,15Z)) + S-Adenosylmethionine => S-Adenosylhomocysteine + PE-NMe(18:2(9Z,12Z)/18:4(6Z,9Z,12Z,15Z)); catalysed by Phosphatidylethanolamine N-methyltransferase (Pemt)
5. PE-NMe(18:2(9Z,12Z)/18:4(6Z,9Z,12Z,15Z)) + S-Adenosylmethionine => S-Adenosylhomocysteine + PE-NMe2(18:2(9Z,12Z)/18:4(6Z,9Z,12Z,15Z)); catalysed by Phosphatidylethanolamine N-methyltransferase (Pemt); EC 2.1.1.71
6. PE-NMe2(18:2(9Z,12Z)/18:4(6Z,9Z,12Z,15Z)) + S-Adenosylmethionine => S-Adenosylhomocysteine + PC(18:2(9Z,12Z)/18:4(6Z,9Z,12Z,15Z)); catalysed by Phosphatidylethanolamine N-methyltransferase (Pemt); EC 2.1.1.71
7. Transport: PC(18:2(9Z,12Z)/18:4(6Z,9Z,12Z,15Z)) [Endoplasmic Reticulum Membrane] => PC(18:2(9Z,12Z)/18:4(6Z,9Z,12Z,15Z)) [Mitochondrial membrane]
8. Ethanolamine + Adenosine triphosphate => Adenosine diphosphate + Hydrogen Ion + O-Phosphoethanolamine; catalysed by Choline kinase alpha (Chka); EC 2.7.1.82
9. Cytidine triphosphate + O-Phosphoethanolamine => CDP-Ethanolamine + Pyrophosphate; catalysed by Ethanolamine-phosphate cytidylyltransferase (Pcyt2); EC 2.7.7.14
10. DG(18:2(9Z,12Z)/18:4(6Z,9Z,12Z,15Z)/0:0) + CDP-Ethanolamine => Cytidine monophosphate + PE(18:2(9Z,12Z)/18:4(6Z,9Z,12Z,15Z)); catalysed by Choline/ethanolaminephosphotransferase 1 (Cept1)
11. Choline + Adenosine triphosphate => Adenosine diphosphate + Phosphorylcholine; catalysed by Choline kinase alpha (Chka)
12. Cytidine triphosphate + Phosphorylcholine => CDP-Choline + Pyrophosphate; catalysed by Choline-phosphate cytidylyltransferase A (Pcyt1a); EC 2.7.7.15
13. DG(18:2(9Z,12Z)/18:4(6Z,9Z,12Z,15Z)/0:0) + CDP-Choline => Cytidine monophosphate + Hydrogen Ion + PC(18:2(9Z,12Z)/18:4(6Z,9Z,12Z,15Z)); catalysed by Choline/ethanolaminephosphotransferase 1 (Cept1)

References:
PMID 15489334, PMID 21183079, PMID 19468303, PMID 15161093, PMID 12693553